Propanoate metabolism in Salmonella enterica subsp enterica serovar Typhi str CT18
Subsystem of AGORA2 Salmonella enterica subsp enterica serovar Typhi str CT18, a genome-scale metabolic model of Salmonella enterica subsp enterica serovar Typhi str CT18, version 2.01. It holds 16 reactions and 30 genes.

1. S Propane 1 2 diol dehydratase, EC 4.2.1.28
   (S)-propane-1,2-diol => H2O + Propanal  (cytosol)
   Genes: STY2245 or STY2247 or STY2246

2. 2-Hydroxybutyrate:NAD+ Oxidoreductase, EC 1.1.1.27
   2-Hydroxybutyrate + NAD+ <=> 2-Oxobutanoate + H+ + NADH  (cytosol)
   Genes: STY4102 or NP_458232.1

3. 2-Oxobutanoate formate lyase, EC 2.3.1.54
   2-Oxobutanoate + CoA => Formate + Propanoyl-CoA  (cytosol)
   Genes: (STY3423 or STY0882 or STY0973) or STY3423

4. 2-Methylcitrate Synthase, EC 2.3.3.5
   H2O + Oxaloacetate + Propanoyl-CoA => 2-methylcitrate(3-) + CoA + H+  (cytosol)
   Genes: (STY0401 or NP_454964.1) or STY4401

5. 2-methylcitrate dehydratase, EC 4.2.1.79
   2-methylcitrate(3-) => (Z)-but-2-ene-1,2,3-tricarboxylate + H2O  (cytosol)
   Genes: STY0402

6. 2-methylisocitrate dehydratase, EC 4.2.1.99
   (Z)-but-2-ene-1,2,3-tricarboxylate + H2O => (2S,3R)-3-hydroxybutane-1,2,3-tricarboxylate  (cytosol)

7. methylisocitrate lyase, EC 4.1.3.30
   (2S,3R)-3-hydroxybutane-1,2,3-tricarboxylate <=> Pyruvate + Succinate  (cytosol)
   Genes: STY0400

8. Malonyl CoA pyruvate carboxytransferase
   Malonyl-CoA + Pyruvate <=> Acetyl-CoA + Oxaloacetate  (cytosol)
   Genes: STY4800

9. S 2 Methyl 3 oxopropanoyl CoA pyruvate carboxyltransferase
   (S)-methylmalonyl-CoA(5-) + Pyruvate <=> Oxaloacetate + Propanoyl-CoA  (cytosol)
   Genes: STY4800

10. Phosphate acetyltransferase, EC 2.3.1.8
   phosphate + Propanoyl-CoA => CoA + Propanoyl phosphate  (cytosol)
   Genes: NP_456880.1 or STY2568

11. Propionate kinase, EC 2.7.2.1
   ADP + Propanoyl phosphate <=> ATP + Propionate  (cytosol)
   Genes: (STY2567 or STY3424 or NP_456879.1) or (NP_456606.1 or NP_457630.1 or STY3424) or STY2262 or (STY3424 or NP_457630.1 or NP_456606.1)

12. Acetate Coenzyme A Ligase (ADP-Forming), EC 6.2.1.13
   ATP + CoA + Propionate => ADP + phosphate + Propanoyl-CoA  (cytosol)
   Genes: (NP_458573.1 or STY4473) and STY0403

13. Acetyl Coenzyme A Synthase (Propionate), EC 6.2.1.17
   ATP + CoA + Propionate => AMP + Propanoyl-CoA + Diphosphate  (cytosol)
   Genes: STY0403

14. 3-Hydroxypropionate Dehydrogenase, EC 1.1.1.59
   3-hydroxypropionate + NAD+ <=> H+ + 3-oxopropanoate + NADH  (cytosol)
   Genes: STY1550

15. 3-Oxopropanoate:NADP+ oxidoreductase (decarboxylating, CoA-acetylating)
   CoA + 3-oxopropanoate + NADP+ <=> H+ + Malonyl-CoA + NADPH  (cytosol)
   Genes: NP_458379.1 or STY4271

16. Acetoacetyl Coenzyme A:Acetate Coa-Transferase, EC 6.2.1.16
   Acetoacetate + ATP + CoA => Acetoacetyl-CoA + AMP + Diphosphate  (cytosol)
   Genes: (NP_456325.1 or STY1948) and unknown gene